One subsystem of Results_151012_ethanol_0.25_iMM904_NADcorrected_1127_FTHFLm_g_m_n_c (tlawrence3/Tasmanian-Devil), a genome-scale metabolic model of Saccharomyces cerevisiae S288C: 19 reactions and 11 genes.
The model file names no subsystems; reactions are grouped by the subsystem or pathway that their identifiers have in BiGG, VMH, KEGG or MetaCyc, so a group may be only a fragment of its pathway.

reaction | equation | compartment | EC | gene rule | PMID
Chorismate pyruvate lyase | chorismate → 4_Hydroxybenzoate + Pyruvate | cytosol | 4.1.3.40 | - | -
Dihydrofolate synthase | Dihydropteroate + L_Glutamate → 7 8 Dihydrofolate | cytosol | 6.3.2.12, 6.3.2.17 | - | -
Dihydroneopterin triphosphate pyrophosphatase | 2 Amino 4 hydroxy 6 erythro 1 2 3 trihydroxypropyl dihydropteridine triphosphate → Dihydroneopterin_monophosphate | cytosol | 3.6.1.67 | - | -
Hydroxyethylthiazole kinase | 4 Methyl 5 2 hydroxyethyl thiazole → 4 Methyl 5 2 phosphoethyl thiazole | cytosol | 2.7.1.50 | THI6 | -
Thiamine-phosphate diphosphorylase | 2 Methyl 4 amino 5 hydroxymethylpyrimidine diphosphate + 4 Methyl 5 2 phosphoethyl thiazole → Thiamin_monophosphate | cytosol | 2.5.1.3 | THI6 | -
Hydroxymethylpyrimidine kinase (ATP) | 4 Amino 5 hydroxymethyl 2 methylpyrimidine → 4 Amino 2 methyl 5 phosphomethylpyrimidine | cytosol | 2.7.1.49 | THI20 or THI21 or THI22 | -
Phosphomethylpyrimidine kinase | 4 Amino 2 methyl 5 phosphomethylpyrimidine → 2 Methyl 4 amino 5 hydroxymethylpyrimidine diphosphate | cytosol | 2.7.4.7 | THI20 or THI21 | -
NAD kinase | Nicotinamide adenine dinucleotide → Nicotinamide adenine dinucleotide phosphate | cytosol | 2.7.1.23 | UTR1 or YEF1 or POS5 | -
NADP phosphatase | Nicotinamide adenine dinucleotide phosphate → Nicotinamide adenine dinucleotide | cytosol | 3.1.3.-, 3.1.3.1, 3.1.3.2 | - | -
NAD synthase (nh3) | Deamino_NAD → Nicotinamide adenine dinucleotide | cytosol | 6.3.1.5, 6.3.5.1 | QNS1 | -
Nicotinamide-nucleotide adenylyltransferase | AMP + NMN → Nicotinamide adenine dinucleotide | cytosol | 2.7.7.1, 2.7.7.18 | NMA1 or NMA2 | -
Nicotinate-nucleotide diphosphorylase (carboxylating) | 5 Phospho alpha D ribose 1 diphosphate + Quinolinate → CO2 + Nicotinate D ribonucleotide | cytosol | 2.4.2.19 | BNA6 | -
Pyrimidine phosphatase | 5 Amino 6 5 phosphoribitylamino uracil → 4 1 D Ribitylamino 5 aminouracil | cytosol | 3.1.3.-, 3.1.3.104 | - | -
Phosphopantothenate-cysteine ligase | D 4 Phosphopantothenate + L_Cysteine → N R 4 Phosphopantothenoyl L cysteine | cytosol | 6.3.2.5 | - | -
Phosphopantothenoylcysteine decarboxylase | N R 4 Phosphopantothenoyl L cysteine → CO2 + Pantetheine 4 phosphate | cytosol | 4.1.1.36 | - | -
Pantetheine-phosphate adenylyltransferase | AMP + Pantetheine 4 phosphate → Dephospho_CoA | cytosol | 2.7.7.3 | - | -
Dephospho-CoA kinase | Dephospho_CoA → Coenzyme_A | cytosol | 2.7.1.24 | - | -
Hypothetical enyme | Pyridoxamine 5 phosphate → Pyridoxamine | cytosol | 3.1.3.74 | - | -
Pyridoxamine kinase | Pyridoxamine → Pyridoxamine 5 phosphate | cytosol | 2.7.1.35 | - | -

Genes: THI6, THI20, THI21, THI22, UTR1, YEF1, POS5, QNS1, NMA1, NMA2, BNA6

Subsystem: Cofactor and Prosthetic Group Biosynthesis